SRR9205715.asm1 (Gibbons-Lab/2021_microbiome_course_data): Membrane bioenergetics
Organism: an organism or community that the file does not name
4 reactions and 4 genes.
The model file names no subsystems; reactions are grouped by the subsystem or pathway that their identifiers have in BiGG, VMH, KEGG or MetaCyc, so a group may be only a fragment of its pathway.

1. FMN reductase  NADPH dependent (FMNRy)
   FMN C17H19N4O9P + H+ + Nicotinamide adenine dinucleotide phosphate - reduced → Flavin mononucleotide reduced C17H21N4O9P + Nicotinamide adenine dinucleotide phosphate  (cytosol)
   Genes: k141_127_60
   MetaNetX MNXR99608

2. Menaquinol oxidase  71 protons (CYTB_B2)
   2 H+ [cytosol] + Menaquinol 7 [cytosol] + 0.5 O2 [cytosol] → H2O [cytosol] + 2 H+ [extracellular space] + Menaquinone 7 [cytosol]
   Genes: k141_148_336
   MetaNetX MNXR97037

3. NADH dehydrogenase  Menaquinone 7  no proton (NADH4)
   H+ + Menaquinone 7 + Nicotinamide adenine dinucleotide - reduced → Menaquinol 7 + Nicotinamide adenine dinucleotide  (cytosol)
   Genes: k141_126_8
   Rhea 35559, 35560; MetaNetX MNXR101871

4. Nitrate reductase (NTR3B)
   2 H+ [cytosol] + Menaquinol 7 [cytosol] + Nitrate [cytosol] → H2O [cytosol] + 2 H+ [extracellular space] + Menaquinone 7 [cytosol] + Nitrite [cytosol]
   Genes: k141_131_52
   MetaNetX MNXR102059

Genes: k141_148_336, k141_127_60, k141_126_8, k141_131_52